Fatty Acid Degradation in Fusobacterium vincentii ChDC F8
Subsystem of 1307427.5 (emmamglass/Bacterial_Pathogens_GENRE_Database), a genome-scale metabolic model of Fusobacterium vincentii ChDC F8. It holds 7 reactions and 7 genes.
The model file names no subsystems; reactions are grouped by the subsystem or pathway that their identifiers have in BiGG, VMH, KEGG or MetaCyc, so a group may be only a fragment of its pathway.
Gene identifiers with a prefix, such as fnt:HMPREF0405_01215, appear to be sequence matches in KEGG and can belong to other species.

1. Acetyl-Coa C-Acyltransferase, Putative / 3-Ketoacyl-Coa Thiolase, Putative (rxn31210_c), EC 2.3.1.9
   2 Acetyl-CoA <=> CoA + Acetoacetyl-CoA  (cytosol)
   Genes: fnt:HMPREF0405_01215

2. Butanoyl-CoA:oxygen 2-oxidoreductase (rxn31412_c), EC 1.3.3.6, 1.3.8.1, 1.3.99.-
   FAD + Butyryl-CoA <=> Crotonyl-CoA + FADH2  (cytosol)
   Genes: fnc:HMPREF0946_00268 or fnu:FN1424 or fnu:FN1535 or psyt:DSAG12_01122

3. Probable Enoyl-Coa Hydratase/Isomerase (rxn34630_c), EC 4.2.1.-, 4.2.1.17, 4.2.1.55
   H2O + Crotonyl-CoA <=> (S)-3-Hydroxybutyryl-CoA  (cytosol)
   Genes: fnc:HMPREF0946_00482

4. Aldehyde:NAD+ oxidoreductase (rxn15053_c), EC 1.2.1.3, 1.2.1.5
   H2O + NAD + RCHO <=> Fatty acid + NADH + 2 H+  (cytosol)
   Genes: fnt:HMPREF0405_01251

5. Lauroyl-CoA:(acceptor) 2,3-oxidoreductase (rxn31441_c), EC 1.3.3.6, 1.3.99.-, 1.3.99.13
   (2E)-Dodecenoyl-CoA + FADH2 => Lauroyl-CoA + FAD  (cytosol)
   Genes: psyt:DSAG12_01122

6. Octanoyl-CoA:oxygen 2-oxidoreductase (rxn31439_c), EC 1.3.3.6, 1.3.99.-, 1.3.99.13
   (2E)-Octenoyl-CoA + FADH2 => Octanoyl-CoA + FAD  (cytosol)
   Genes: psyt:DSAG12_01122

7. Decanoyl-CoA:(acceptor) 2,3-oxidoreductase (rxn31451_c), EC 1.3.3.6, 1.3.99.-, 1.3.99.13
   (2E)-Decenoyl-CoA + FADH2 => Decanoyl-CoA + FAD  (cytosol)
   Genes: psyt:DSAG12_01122

Genes: fnt:HMPREF0405_01215, fnc:HMPREF0946_00268, fnu:FN1424, fnu:FN1535, psyt:DSAG12_01122, fnc:HMPREF0946_00482, fnt:HMPREF0405_01251